AGORA2 Helicobacter pylori NQ4200: Tryptophan metabolism
Organism: Helicobacter pylori NQ4200
13 reactions and 21 genes.
Reactions are grouped by the subsystem they have in other AGORA2 strains.

1. Acetyl Coenzyme A C-Acetyltransferase, EC 2.3.1.9
   2 Acetyl-CoA <=> Acetoacetyl-CoA + Coenzyme A  (cytoplasm)
   Genes: AYS60_RS03585 or AYS60_RS03585 or WP_001006918.1

2. 2-Aminomuconate Reductase, EC 1.5.1.-
   2-aminomuconate(2-) + Water + proton + Nicotinamide adenine dinucleotide phosphate - reduced => 2-oxoadipate(2-) + Nicotinamide adenine dinucleotide phosphate + Ammonium  (cytoplasm)
   Genes: WP_001169344.1

3. anthranilate synthase, EC 4.1.3.27
   chorismate + L-glutamine => anthranilate + L-glutamate + proton + Pyruvate  (cytoplasm)
   Genes: 992024.3.1162_2.peg or 992024.3.1163_1.peg or 992024.3.1446_1.peg

4. anthranilate phosphoribosyltransferase, EC 2.4.2.18
   anthranilate + 5-Phospho-alpha-D-ribose 1-diphosphate => Diphosphate + N-(5-Phospho-D-ribosyl)anthranilate  (cytoplasm)
   Genes: 992024.3.1161_5.peg

5. phosphoribosylanthranilate isomerase, EC 5.3.1.24
   N-(5-Phospho-D-ribosyl)anthranilate <=> 1-(2-Carboxyphenylamino)-1-deoxy-D-ribulose 5-phosphate  (cytoplasm)
   Genes: 992024.3.1160_9_6.peg

6. indole-3-glycerol-phosphate synthase, EC 4.1.1.48
   1-(2-Carboxyphenylamino)-1-deoxy-D-ribulose 5-phosphate + proton => C-(3-Indolyl)-glycerol 3-phosphate + Carbon dioxide + Water  (cytoplasm)
   Genes: 992024.3.1160_9_6.peg

7. tryptophan synthase (indoleglycerol phosphate), EC 4.2.1.20
   C-(3-Indolyl)-glycerol 3-phosphate + L-serine => Glyceraldehyde 3-phosphate + Water + L-tryptophan  (cytoplasm)
   Genes: 992024.3.1158_10.peg or 992024.3.1159_11.peg

8. (1S,2R)-1-C-(indol-3-yl)glycerol 3-phosphate, EC 4.2.1.20
   C-(3-Indolyl)-glycerol 3-phosphate <=> Glyceraldehyde 3-phosphate + Indole  (cytoplasm)
   Genes: (AYS60_RS05605 and AYS60_RS05610) or AYS60_RS00290

9. tryptophan synthase (indole), EC 4.2.1.122, 4.2.1.20
   Indole + L-serine => Water + L-tryptophan  (cytoplasm)
   Genes: (AYS60_RS05605 and AYS60_RS05610) or AYS60_RS00290

10. anthranilate synthase 2, EC 4.1.3.27
   chorismate + Ammonium => anthranilate + Water + proton + Pyruvate  (cytoplasm)
   Genes: AYS60_RS05625 and AYS60_RS05630

11. 5-(2-Formylethyl)-4,6-dihydroxypicolinate: NADP+ Oxidoreductase
   5-(beta-Formylethyl)-4,6-dihydroxypicolinate + Water + Nicotinamide adenine dinucleotide phosphate <=> 5-(beta-Carboxyethyl)-4,6-dihydroxypicolinate + 2 proton + Nicotinamide adenine dinucleotide phosphate - reduced  (cytoplasm)
   Genes: WP_000861048.1 or AYS60_RS05125

12. 5-(2-Formylethyl)-4,6-dihydroxypicolinate: NAD+ Oxidoreductase
   5-(beta-Formylethyl)-4,6-dihydroxypicolinate + Water + Nicotinamide adenine dinucleotide <=> 5-(beta-Carboxyethyl)-4,6-dihydroxypicolinate + 2 proton + Nicotinamide adenine dinucleotide - reduced  (cytoplasm)
   Genes: WP_000861048.1 or AYS60_RS05125

13. Catalase, EC 1.11.1.6
   2 3-hydroxyanthranilate + 4 O2 => Cinnavalininate + 2 Hydrogen peroxide + 4 proton + 2 superoxide  (cytoplasm)
   Genes: AYS60_RS04495 or WP_000719521.1 or AYS60_RS02590 or WP_000247367.1

Genes: AYS60_RS03585, WP_001006918.1, WP_001169344.1, 992024.3.1161_5.peg, 992024.3.1162_2.peg, 992024.3.1163_1.peg, 992024.3.1446_1.peg, AYS60_RS05625, AYS60_RS05630, WP_000861048.1, AYS60_RS05125, AYS60_RS04495, WP_000719521.1, AYS60_RS02590, WP_000247367.1, 992024.3.1160_9_6.peg, 992024.3.1158_10.peg, 992024.3.1159_11.peg, AYS60_RS05605, AYS60_RS05610, AYS60_RS00290